S1SBMLmodel (MolecularBioinformatics/NAD-GSMM): Urea Cycle
Organism: Homo sapiens
4 reactions and 4 genes.

reaction | equation | compartment | EC | gene rule | PMID
ARGSS ATP + L-Citrulline + L-Aspartate --> AMP + Diphosphate + N-(L-Arginino)succinate | L-Aspartate + ATP + L-Citrulline -> AMP + N-(L-Arginino)succinate + H + Diphosphate | unknownCompartment1 | 6.3.4.5 | ASS1 | -
ARGSL N-(L-Arginino)succinate --> Fumarate + L-Arginine | N-(L-Arginino)succinate <-> L-Arginine + Fumarate | unknownCompartment1 | 4.3.2.1 | ASL | -
ARGN L-Arginine + H2O --> L-Ornithine + Urea | L-Arginine + H2O -> L-Ornithine + Urea | unknownCompartment1 | 3.5.3.1 | ARG1 | -
ARGNm L-Arginine + H2O --> L-Ornithine + Urea | L-Arginine + H2O -> L-Ornithine + Urea | unknownCompartment2 | 3.5.3.1 | ARG2 | -